Methylglyoxal Degradation IV (SMP0529771)

Organism: Escherichia coli DORA_B_14
Category: Metabolite Pathway / Metabolic
Propagated by homology from SMP0002090

Description
Methylglyoxal, also known as pyruvaldehyde, is a cytotoxic compound derived from pyruvic acid. In E. coli, there are at least eight pathways that are responsible for the detoxification of methylglyoxal. The first reaction in this pathway is the reduction of pyruvaldehyde to (S)-lactaldehyde, along with the cofactor NADH, catalyzed by 2,5-diketo-D-gluconic acid reductase subunits A and B. Following this, (S)-lactaldehyde is dehydrogenated into L-lactic acid by the lactaldehyde dehydrogenase enzyme, also using NAD as a cofactor. Finally, L-lactic acid is converted to pyruvic acid by L-lactate dehydrogenase in a reaction involving the reduction of an electron acceptor. Pyruvic acid is then used in glycolysis and pyruvate dehydrogenase pathways.

References
PMID 9278503, PMID 16738553, PMID 10427017, PMID 6255418, PMID 1917845, PMID 9097039, PMID 8407843, PMID 8041620